D-Glutamine and D-glutamate metabolism in Firmicutes bacterium CAG:227 (metagenomic species pangenome msp_0163)
Subsystem of Gut microbiome atlas model msp_0163, a genome-scale metabolic model of Firmicutes bacterium CAG:227 (metagenomic species pangenome msp_0163). It holds 3 reactions.
The model file names no subsystems; reactions are grouped by the subsystem or pathway that their identifiers have in BiGG, VMH, KEGG or MetaCyc, so a group may be only a fragment of its pathway.

reaction | equation | compartment | EC | gene rule | PMID
L-Glutamate racemase | L-Glutamate <-> D-Glutamate | cytosol | 5.1.1.3 | - | -
UDP-N-acetylmuramoyl-L-alanine:D-glutamate ligase(ADP-forming) | ATP + D-Glutamate + UDP-N-acetylmuramoyl-L-alanine -> ADP + Phosphate + H+ + UDP-N-acetylmuramoyl-L-alanyl-D-glutamate | cytosol | 6.3.2.9 | - | -
UDP-N-acetylmuramate:L-alanine ligase (ADP-forming) | ATP + L-Alanine + UDP-MurNAc -> ADP + Phosphate + H+ + UDP-N-acetylmuramoyl-L-alanine | cytosol | 6.3.2.8 | - | -